One subsystem of 1683.0 (lanl/friendlyNets), a genome-scale metabolic model of Bifidobacterium angulatum: 9 reactions and 9 genes.
The model file names no subsystems; reactions are grouped by the subsystem or pathway that their identifiers have in BiGG, VMH, KEGG or MetaCyc, so a group may be only a fragment of its pathway.

- NAD + Xylitol ⇌ NADH + D-Lyxulose + H+ in the cytosol. Xylitol:NAD+ 2-oxidoreductase (D-xylulose-forming) (EC 1.1.1.9), encoded by AMK57176.1.
- ATP + D-Lyxulose → D-Xylulose5-phosphate + ADP + H+ in the cytosol. ATP:D-xylulose 5-phosphotransferase (EC 2.7.1.17), encoded by AMK57666.1.
- L-ribulose-5-phosphate ⇌ D-Xylulose5-phosphate in the cytosol. L-ribulose-5-phosphate 4-epimerase (EC 5.1.3.4), encoded by AMK57559.1.
- Xylose ⇌ D-Lyxulose in the cytosol. D-xylose aldose-ketose-isomerase (EC 5.3.1.5), encoded by AMK57658.1.
- D-Ribulose + ATP → D-Ribulose5-phosphate + ADP + H+ in the cytosol. ATP:D-ribulose 5-phosphotransferase (EC 2.7.1.16, 2.7.1.47), encoded by AMK57558.1.
- L-Arabinose ⇌ L-Ribulose in the cytosol. L-Arabinose aldose-ketose-isomerase (EC 5.3.1.4), encoded by AMK57560.1.
- ATP + L-Ribulose → ADP + H+ + L-ribulose-5-phosphate in the cytosol. ATP:L-ribulose 5-phosphotransferase (EC 2.7.1.16), encoded by AMK57558.1.
- UTP + Glucose-1-phosphate → PPi + UDP-glucose in the cytosol. UTP:alpha-D-glucose-1-phosphate uridylyltransferase (EC 2.7.7.9), encoded by AMK58116.1.
- UDP-glucose + H2O + 2 NAD ⇌ UDPglucuronate + 2 NADH + 3 H+ in the cytosol. UDP-glucose:NAD+ 6-oxidoreductase (EC 1.1.1.22), encoded by AMK58568.1 or AMK57285.1.

Subsystem: Pentose and glucuronate interconversions